Organism: Campylobacter hominis ATCC BAA-381
Category: Metabolite Pathway / Metabolic
Propagated by homology from SMP0001001

Description
The biosynthesis of shikimate starts with D-Erythrose-4-phosphate getting transformed into 3-deoxy-D-arabino-heptulosonate-7-phosphate through a phospho-2-dehydro-3-deoxyheptonate aldolase. This is followed by a 3-dehydroquinate synthase converting the 3-deoxy-D-arabino-heptulosonate-7-phosphate into a 3-dehydroquinate which in turn is conveted to 3-dehydroshikimate through a 3-dehydroquinate dehydratase. A this point 3-dehydroshikimate can be turned into Shikimic acid through 2 different reactions involving an NADPH driven Quinate/shikimate dehydrogenase or a NADPH driven shikimate dehydrogenase 2. Shikimate can also be transported through a shikimate:H+ symporter.

Pathway: Secondary Metabolites: Shikimate Pathway (SMP0452146)